Glutathione metabolism - Listeria monocytogenes 6179 (serotype 1/2a)
KEGG pathway lmoq00480
Organism: Listeria monocytogenes 6179 (serotype 1/2a) (Prokaryotes > Bacteria > Bacilli > Listeria)
Projected from a reference pathway through KEGG orthologs, so not all of it need apply to this organism.
Class: Metabolism > Metabolism of other amino acids

## Glutathione biosynthesis, glutamate => glutathione (module M00118, partly present)
(1) L-Glutamate => gamma-L-Glutamyl-L-cysteine. ATP + L-Glutamate + L-Cysteine <=> ADP + Orthophosphate + gamma-L-Glutamyl-L-cysteine (R00894, EC 6.3.2.2). Catalysed by glutamate---cysteine ligase: gshAB (LM6179_00192).
(2) gamma-L-Glutamyl-L-cysteine => Glutathione. ATP + gamma-L-Glutamyl-L-cysteine + Glycine <=> ADP + Orthophosphate + Glutathione (R00497, EC 6.3.2.3). Catalysed by glutamate---cysteine ligase / glutathione synthase: gshAB.

## Further reactions
* NADPH + Glutathione disulfide => NADP+ + Glutathione. 2 Glutathione + NADP+ <=> Glutathione disulfide + NADPH + H+ (R00115, EC 1.8.1.7). Catalysed by glutathione reductase (NADPH): gorA (LM6179_01221), LM6179_02178.
* Glutathione => Glutathione disulfide. Hydrogen peroxide + 2 Glutathione <=> Glutathione disulfide + 2 H2O (R00274, EC 1.11.1.9). Catalysed by glutathione peroxidase: LM6179_01300.
* NADP+ => NADPH. Isocitrate + NADP+ <=> 2-Oxoglutarate + CO2 + NADPH + H+ (R00267, EC 1.1.1.42). Catalysed by isocitrate dehydrogenase: icd (LM6179_02317).
* NADP+ => NADPH. 6-Phospho-D-gluconate + NADP+ <=> D-Ribulose 5-phosphate + CO2 + NADPH + H+ (R01528, EC 1.1.1.44). Catalysed by 6-phosphogluconate dehydrogenase: gndA (LM6179_02120).
* NADP+ => NADPH. beta-D-Glucose 6-phosphate + NADP+ <=> D-Glucono-1,5-lactone 6-phosphate + NADPH + H+ (R02736, EC 1.1.1.363, 1.1.1.49). Catalysed by glucose-6-phosphate 1-dehydrogenase: zwf (LM6179_02748).
